One subsystem of iYali4_corr (SysBioChalmers/Yarrowia_Multifactor), a genome-scale metabolic model of Yarrowia lipolytica CLIB122: 9 reactions.

1. H2O transport, cytoplasm-mitochondrial membrane
   H2O[cy] <-> H2O[mm]

2. carbon dioxide transport, cytoplasm-mitochondrial membrane
   carbon dioxide[cy] <-> carbon dioxide[mm]

3. palmitoleoyl-CoA transport, cytoplasm-mitochondrial membrane
   palmitoleoyl-CoA[cy] <-> palmitoleoyl-CoA[mm]

4. oleoyl-CoA transport, cytoplasm-mitochondrial membrane
   oleoyl-CoA[cy] <-> oleoyl-CoA[mm]

5. palmitate transport, mitochondrial membrane-cytoplasm
   palmitate[mm] <-> palmitate[cy]

6. stearate transport, mitochondrial membrane-cytoplasm
   stearate[mm] <-> stearate[cy]

7. coenzyme A transport, mitochondrial membrane-cytoplasm
   coenzyme A[mm] <-> coenzyme A[cy]

8. diglyceride transport, mitochondrial membrane-cytoplasm
   diglyceride[mm] <-> diglyceride[cy]

9. linoleoyl-CoA transport, cytoplasm-mitochondrial membrane
   linoleoyl-CoA[cy] <-> linoleoyl-CoA[mm]

Subsystem: Transport, mitochondrial membrane